Organism: Escherichia coli (strain SE11)
Category: Metabolite Pathway / Metabolic
Propagated by homology from SMP0641396

Description:
Phospholipids are membrane components in E. coli. The major phospholipids of E. coli are phosphatidylethanolamine, phosphatidylglycerol, and cardiolipin. All phospholipids contain sn-glycerol-3-phosphate esterified with fatty acids at the sn-1 and sn-2 positions. The reaction starts from a glycerone phosphate (dihydroxyacetone phosphate) produced in glycolysis. The glycerone phosphate is transformed into an sn-glycerol 3-phosphate (glycerol 3 phosphate) by NADPH-driven glycerol-3-phosphate dehydrogenase. sn-Glycerol 3-phosphate is transformed to a 1-acyl-sn-glycerol 3-phosphate (lysophosphatidic acid). This can be achieved by an sn-glycerol-3-phosphate acyltransferase that interacts either with a long-chain acyl-CoA or with an acyl-[acp]. The 1-acyl-sn-glycerol 3-phosphate is transformed into a 1,2-diacyl-sn-glycerol 3-phosphate (phosphatidic acid) through a 1-acylglycerol-3-phosphate O-acyltransferase. This compound is then converted into a CPD-diacylglycerol through a CTP phosphatidate cytididyltransferase. CPD-diacylglycerol can be transformed either into an L-1-phosphatidylserine or an L-1-phosphatidylglycerol-phosphate through a phosphatidylserine synthase or a phosphatidylglycerophosphate synthase, respectively. The L-1-phosphatidylserine transforms into L-1-phosphatidylethanolamine through a phosphatidylserine decarboxylase. On the other hand, L-1-phosphatidylglycerol-phosphate gets transformed into an L-1-phosphatidyl-glycerol through a phosphatidylglycerophosphatase. These 2 products combine to produce a cardiolipin and an ethanolamine. The L-1 phosphatidyl-glycerol can also interact with cardiolipin synthase resulting in a glycerol and a cardiolipin.

Pathway: Cardiolipin Biosynthesis CL(14:0(3-OH)/16:1(9Z)/14:0(3-OH)/16:1(9Z)) (SMP0670152)